One subsystem of 214675.23.man (O2U/Lepto-Gluc-Metab), a genome-scale metabolic model of an organism or community that the file does not name: 25 reactions and 13 genes.
The model file names no subsystems; reactions are grouped by the subsystem or pathway that their identifiers have in BiGG, VMH, KEGG or MetaCyc, so a group may be only a fragment of its pathway.
Gene identifiers with a prefix, such as lis:LIL_11435, appear to be sequence matches in KEGG and can belong to other species.

1. 3-ketoacyl-CoA thiolase, EC 2.3.1.16
   3-Oxododecanoyl-CoA + CoA <=> Acetyl-CoA + Decanoyl-CoA  (cytosol)
   Genes: lis:LIL_11435 or lil:LA_4114

2. Acetyl-Coa C-Acyltransferase, Putative / 3-Ketoacyl-Coa Thiolase, Putative, EC 2.3.1.16, 2.3.1.9
   Butyryl-CoA + Acetyl-CoA <=> 3-Oxohexanoyl-CoA + CoA  (cytosol)
   Genes: lil:LA_0457 or lis:LIL_11435 or lil:LA_4114 or lil:LA_0828 or lil:LA_4139 or lis:LIL_12660

3. 3-Hydroxyacyl-Coa Dehydrogenase (C6:0), EC 1.1.1.211, 1.1.1.35
   NADH + H+ + 3-Oxohexanoyl-CoA <=> (S)-Hydroxyhexanoyl-CoA + NAD  (cytosol)
   Genes: vcp:H9L18_12175

4. Enoyl-Coa Hydratase (C6:0), EC 4.2.1.-, 4.2.1.17, 4.2.1.74
   (S)-Hydroxyhexanoyl-CoA <=> H2O + (2E)-Hexenoyl-CoA  (cytosol)
   Genes: lie:LIF_A2699 or lil:LA_1032 or lis:LIL_10573

5. Trans-Hex-2-Enoyl-Coa Reductase, EC 1.3.1.38, 1.3.1.8
   NADPH + H+ + (2E)-Hexenoyl-CoA <=> NADP + Hexanoyl-CoA  (cytosol)
   Genes: amu:Amuc_1190

6. Acetyl-Coa C-Acyltransferase, Putative / 3-Ketoacyl-Coa Thiolase, Putative, EC 2.3.1.16
   Acetyl-CoA + Hexanoyl-CoA <=> 3-Oxooctanoyl-CoA + CoA  (cytosol)
   Genes: lis:LIL_11435 or lil:LA_4114

7. 3-Hydroxyacyl-Coa Dehydrogenase (C8:0), EC 1.1.1.211, 1.1.1.35
   NADH + H+ + 3-Oxooctanoyl-CoA <=> (S)-Hydroxyoctanoyl-CoA + NAD  (cytosol)
   Genes: vcp:H9L18_12175

8. Enoyl-Coa Hydratase (C8:0), EC 4.2.1.17, 4.2.1.74
   (S)-Hydroxyoctanoyl-CoA <=> H2O + (2E)-Octenoyl-CoA  (cytosol)
   Genes: lie:LIF_A2699 or lil:LA_1032 or lis:LIL_10573

9. Trans-Oct-2-Enoyl-Coa Reductase, EC 1.3.1.38, 1.3.1.8
   NADPH + H+ + (2E)-Octenoyl-CoA <=> NADP + Octanoyl-CoA  (cytosol)
   Genes: amu:Amuc_1190

10. 3-ketoacyl-CoA thiolase, EC 2.3.1.16
   3-Oxodecanoyl-CoA + CoA <=> Acetyl-CoA + Octanoyl-CoA  (cytosol)
   Genes: lis:LIL_11435 or lil:LA_4114

11. 3-ketoacyl-CoA thiolase, EC 2.3.1.155, 2.3.1.16
   3-Oxopalmitoyl-CoA + CoA <=> Acetyl-CoA + Myristoyl-CoA  (cytosol)
   Genes: lis:LIL_11435 or lil:LA_4114

12. 3-ketoacyl-CoA thiolase, EC 2.3.1.16
   3-Oxotetradecanoyl-CoA + CoA <=> Acetyl-CoA + Lauroyl-CoA  (cytosol)
   Genes: lis:LIL_11435 or lil:LA_4114

13. NADPH-dependent trans-2-enoyl-CoA reductase, EC 1.3.1.38, 1.3.1.8
   NADP + Lauroyl-CoA <=> NADPH + H+ + (2E)-Dodecenoyl-CoA  (cytosol)
   Genes: amu:Amuc_1190

14. Enoyl-Coa Hydratase (C12:0), EC 4.2.1.17, 4.2.1.74
   (S)-3-Hydroxydodecanoyl-CoA <=> H2O + (2E)-Dodecenoyl-CoA  (cytosol)
   Genes: lie:LIF_A2699 or lil:LA_1032 or lis:LIL_10573

15. Trans-Tetradec-2-Enoyl-Coa Reductase, EC 1.3.1.38, 1.3.1.8
   NADPH + H+ + (2E)-Tetradecenoyl-CoA <=> NADP + Myristoyl-CoA  (cytosol)
   Genes: amu:Amuc_1190

16. Trans-Dec-2-Enoyl-Coa Reductase, EC 1.3.1.38, 1.3.1.8
   NADPH + H+ + (2E)-Decenoyl-CoA <=> NADP + Decanoyl-CoA  (cytosol)
   Genes: amu:Amuc_1190

17. 3-Hydroxyacyl-Coa Dehydrogenase (C16:0), EC 1.1.1.211, 1.1.1.35
   NADH + H+ + 3-Oxopalmitoyl-CoA <=> (S)-3-Hydroxyhexadecanoyl-CoA + NAD  (cytosol)
   Genes: vcp:H9L18_12175

18. Enoyl-Coa Hydratase (C16:0), EC 4.2.1.17, 4.2.1.74
   (S)-3-Hydroxyhexadecanoyl-CoA <=> H2O + (2E)-Hexadecenoyl-CoA  (cytosol)
   Genes: lie:LIF_A2699 or lil:LA_1032 or lis:LIL_10573

19. Hexadecanoyl-Coa:Nadp+ Trans-2-Oxidoreductase;, EC 1.3.1.38, 1.3.1.8
   NADPH + H+ + (2E)-Hexadecenoyl-CoA <=> NADP + Palmitoyl-CoA  (cytosol)
   Genes: amu:Amuc_1190

20. Palmitoyl-Coa Deacylase, EC 3.1.2.2, 3.1.2.22
   H2O + Palmitoyl-CoA => CoA + H+ + Palmitate  (cytosol)
   Genes: tpx:Turpa_1461 or hhy:Halhy_3688

21. 3-Hydroxyacyl-Coa Dehydrogenase (C10:0), EC 1.1.1.211, 1.1.1.35
   NADH + H+ + 3-Oxodecanoyl-CoA <=> (S)-Hydroxydecanoyl-CoA + NAD  (cytosol)
   Genes: vcp:H9L18_12175

22. Enoyl-Coa Hydratase (C10:0), EC 4.2.1.17, 4.2.1.74
   (S)-Hydroxydecanoyl-CoA <=> H2O + (2E)-Decenoyl-CoA  (cytosol)
   Genes: lie:LIF_A2699 or lil:LA_1032 or lis:LIL_10573

23. 3-Hydroxyacyl-Coa Dehydrogenase (C12:0), EC 1.1.1.211, 1.1.1.35
   NADH + H+ + 3-Oxododecanoyl-CoA <=> (S)-3-Hydroxydodecanoyl-CoA + NAD  (cytosol)
   Genes: vcp:H9L18_12175

24. 3-Hydroxyacyl-Coa Dehydrogenase (C14:0), EC 1.1.1.211, 1.1.1.35
   NADH + H+ + 3-Oxotetradecanoyl-CoA <=> (S)-3-Hydroxytetradecanoyl-CoA + NAD  (cytosol)
   Genes: vcp:H9L18_12175

25. Enoyl-Coa Hydratase (C14:0), EC 4.2.1.17, 4.2.1.74
   (S)-3-Hydroxytetradecanoyl-CoA <=> H2O + (2E)-Tetradecenoyl-CoA  (cytosol)
   Genes: lie:LIF_A2699 or lil:LA_1032 or lis:LIL_10573

Genes: lil:LA_0457, lis:LIL_11435, lil:LA_4114, lil:LA_0828, lil:LA_4139, lis:LIL_12660, vcp:H9L18_12175, lie:LIF_A2699, lil:LA_1032, lis:LIL_10573, amu:Amuc_1190, tpx:Turpa_1461, hhy:Halhy_3688

Subsystem: Fatty acid elongation